Cardiolipin Biosynthesis CL(15:0/i-18:0/23:0/25:0) (SMP0205364)

Organism: Homo sapiens
Category: Metabolic

Summary
Cardiolipin (CL) is an important component of the inner mitochondrial membrane where it constitutes about 20% of the total lipid composition. It is essential for the optimal function of numerous enzymes that are involved in mitochondrial energy metabolism (Wikipedia). Cardiolipin biosynthesis occurs mainly in the mitochondria, but there also exists an alternative synthesis route for CDP-diacylglycerol that takes place in the endoplasmic reticulum. This second route may supplement this pathway. All membrane-localized enzymes are coloured dark green in the image. First, dihydroxyacetone phosphate (or glycerone phosphate) from glycolysis is used by the cytosolic enzyme glycerol-3-phosphate dehydrogenase [NAD(+)] to synthesize sn-glycerol 3-phosphate. Second, the mitochondrial outer membrane enzyme glycerol-3-phosphate acyltransferase esterifies an acyl-group to the sn-1 position of sn-glycerol 3-phosphate to form 1-acyl-sn-glycerol 3-phosphate (lysophosphatidic acid or LPA). Third, the enzyme 1-acyl-sn-glycerol-3-phosphate acyltransferase converts LPA into phosphatidic acid (PA or 1,2-diacyl-sn-glycerol 3-phosphate) by esterifying an acyl-group to the sn-2 position of the glycerol backbone. PA is then transferred to the inner mitochondrial membrane to continue cardiolipin synthesis. Fourth, magnesium-dependent phosphatidate cytidylyltransferase catalyzes the conversion of PA into CDP-diacylglycerol. Fifth, CDP-diacylglycerol--glycerol-3-phosphate 3-phosphatidyltransferase synthesizes phosphatidylglycerophosphate (PGP). Sixth, phosphatidylglycerophosphatase and protein-tyrosine phosphatase dephosphorylates PGP to form phosphatidylglycerol (PG). Last, cardiolipin synthase catalyzes the synthesis of cardiolipin by transferring a phosphatidyl group from a second CDP-diacylglycerol to PG. It requires a divalent metal cation cofactor.

References
PMID 16678169, PMID 21173190, PMID 22409430, PMID 18238778, PMID 16460752, PMID 24549054, PMID 7772607, PMID 14702039, PMID 17974005